Pathway: Nucleotide metabolism - Peptostreptococcaceae bacterium oral taxon 929
KEGG pathway pbq01232
Organism: Peptostreptococcaceae bacterium oral taxon 929 (Prokaryotes > Bacteria > Clostridia > unclassified Peptostreptococcaceae)
Derived from the reference map by orthology, which does not show that the pathway is active here.
Only part of this genome's gene assignments is listed here.
Class: Pathway map

Guanine ribonucleotide biosynthesis, IMP => GDP,GTP (module M00050, partly present):
(1) IMP => Xanthosine 5'-phosphate. IMP + NAD+ + H2O <=> Xanthosine 5'-phosphate + NADH + H+ (R01130, EC 1.1.1.205). Catalysed by IMP dehydrogenase: C3V37_03505.
(2) Xanthosine 5'-phosphate => GMP. ATP + Xanthosine 5'-phosphate + Ammonia <=> AMP + Diphosphate + GMP (R01230, EC 6.3.5.2). Catalysed by GMP synthase (glutamine-hydrolysing): C3V37_06985. Alternatively: ATP + Xanthosine 5'-phosphate + L-Glutamine + H2O <=> AMP + Diphosphate + GMP + L-Glutamate (R01231, EC 6.3.5.2). Catalysed by GMP synthase (glutamine-hydrolysing): C3V37_06985.
(3) GMP <=> GDP. ATP + GMP <=> ADP + GDP (R00332, EC 2.7.4.8). Catalysed by guanylate kinase: C3V37_02060.
(4) GDP <=> GTP. Reaction R00330.

Pyrimidine deoxyribonucleotide biosynthesis, UDP => dTTP (module M00938, partly present):
(1) UDP <=> dUDP. dUDP + Thioredoxin disulfide + H2O <=> Thioredoxin + UDP (R02018, EC 1.17.4.1). Catalysed by ribonucleoside-diphosphate reductase alpha chain: C3V37_05905.
(2) dUDP <=> dUTP. Reaction R02331.
(3) dUTP => dUMP. dUTP + H2O <=> dUMP + Diphosphate (R02100, EC 3.6.1.23). Catalysed by dUTP diphosphatase: C3V37_00195.
(4) dUMP => dTMP. 5,10-Methylenetetrahydrofolate + dUMP + NADPH + H+ <=> Tetrahydrofolate + dTMP + NADP+ (R06613, EC 2.1.1.148). Catalysed by thymidylate synthase (FAD): thyX (C3V37_03500).
(5) dTMP => dTDP. ATP + dTMP <=> ADP + dTDP (R02094, EC 2.7.4.9). Catalysed by dTMP kinase: tmk (C3V37_06570).
(6) dTDP <=> dTTP. Reaction R02093.

Adenine ribonucleotide biosynthesis, IMP => ADP,ATP (module M00049, partly present):
(1) IMP => N6-(1,2-Dicarboxyethyl)-AMP. GTP + IMP + L-Aspartate <=> GDP + Orthophosphate + N6-(1,2-Dicarboxyethyl)-AMP (R01135, EC 6.3.4.4). Catalysed by adenylosuccinate synthase: C3V37_03265.
(2) N6-(1,2-Dicarboxyethyl)-AMP => AMP. N6-(1,2-Dicarboxyethyl)-AMP <=> Fumarate + AMP (R01083, EC 4.3.2.2). Catalysed by adenylosuccinate lyase: C3V37_03270.
(3) AMP <=> ADP. ATP + AMP <=> 2 ADP (R00127, EC 2.7.4.3). Catalysed by adenylate kinase: C3V37_03930.
(4) ADP <=> ATP. Reaction R00331.

Further reactions:
ADP => dADP. dADP + Thioredoxin disulfide + H2O <=> Thioredoxin + ADP (R02017, EC 1.17.4.1). Catalysed by ribonucleoside-diphosphate reductase alpha chain: C3V37_05905.
GDP => dGDP. dGDP + Thioredoxin disulfide + H2O <=> GDP + Thioredoxin (R02019, EC 1.17.4.1). Catalysed by ribonucleoside-diphosphate reductase alpha chain: C3V37_05905.
CDP => dCDP. dCDP + Thioredoxin disulfide + H2O <=> Thioredoxin + CDP (R02024, EC 1.17.4.1). Catalysed by ribonucleoside-diphosphate reductase alpha chain: C3V37_05905.
Adenosine => Inosine. Adenosine + H2O <=> Inosine + Ammonia (R01560, EC 3.5.4.4). Catalysed by purine-nucleoside/S-methyl-5'-thioadenosine phosphorylase / adenosine deaminase: pgeF (C3V37_05880).
Inosine <=> Hypoxanthine. Inosine + Orthophosphate <=> Hypoxanthine + alpha-D-Ribose 1-phosphate (R01863, EC 2.4.2.1). Catalysed by purine-nucleoside/S-methyl-5'-thioadenosine phosphorylase / adenosine deaminase: pgeF.
UMP <=> UDP. ATP + UMP <=> ADP + UDP (R00158, EC 2.7.4.22). Catalysed by uridylate kinase: C3V37_00980.
Guanosine <=> Guanine. Guanosine + Orthophosphate <=> Guanine + alpha-D-Ribose 1-phosphate (R02147, EC 2.4.2.1). Catalysed by purine-nucleoside/S-methyl-5'-thioadenosine phosphorylase / adenosine deaminase: pgeF.
Adenine <=> AMP. AMP + Diphosphate <=> Adenine + 5-Phospho-alpha-D-ribose 1-diphosphate (R00190, EC 2.4.2.7). Catalysed by adenine phosphoribosyltransferase: C3V37_04780.
Hypoxanthine => IMP. IMP + Diphosphate <=> Hypoxanthine + 5-Phospho-alpha-D-ribose 1-diphosphate (R01132, EC 2.4.2.8). Catalysed by hypoxanthine phosphoribosyltransferase: hpt (C3V37_02445).
dGTP => Deoxyguanosine. dGTP + H2O <=> Deoxyguanosine + Triphosphate (R01856, EC 3.1.5.1). Catalysed by dGTPase: C3V37_01440.
Guanine => GMP. GMP + Diphosphate <=> Guanine + 5-Phospho-alpha-D-ribose 1-diphosphate (R01229, EC 2.4.2.8). Catalysed by hypoxanthine phosphoribosyltransferase: hpt.
dGMP <=> dGDP. ATP + dGMP <=> ADP + dGDP (R02090, EC 2.7.4.8). Catalysed by guanylate kinase: C3V37_02060.
Uracil => UMP. UMP + Diphosphate <=> Uracil + 5-Phospho-alpha-D-ribose 1-diphosphate (R00966, EC 2.4.2.9). Catalysed by uracil phosphoribosyltransferase: C3V37_03095.
Uridine <=> Uracil. Uridine + Orthophosphate <=> Uracil + alpha-D-Ribose 1-phosphate (R01876, EC 2.4.2.2). Catalysed by pyrimidine-nucleoside phosphorylase: C3V37_00925.
CMP <=> CDP. ATP + CMP <=> ADP + CDP (R00512, EC 2.7.4.25). Catalysed by CMP/dCMP kinase: C3V37_00885.
Cytidine => Uridine. Cytidine + H2O <=> Uridine + Ammonia (R01878, EC 3.5.4.5). Catalysed by cytidine deaminase: cdd (C3V37_01465).
Cytidine <=> Cytosine. Cytidine + Orthophosphate <=> Cytosine + alpha-D-Ribose 1-phosphate (R02296, EC 2.4.2.2). Catalysed by pyrimidine-nucleoside phosphorylase: C3V37_00925.
dCMP => dUMP. dCMP + H2O <=> dUMP + Ammonia (R01663, EC 3.5.4.12). Catalysed by dCMP deaminase: C3V37_00400.
dUMP => dUDP. ATP + dUMP <=> ADP + dUDP (R02098, EC 2.7.4.9). Catalysed by dTMP kinase: tmk.
dCMP <=> dCDP. ATP + dCMP <=> ADP + dCDP (R01665, EC 2.7.4.25). Catalysed by CMP/dCMP kinase: C3V37_00885.
Deoxycytidine => Deoxyuridine. Deoxycytidine + H2O <=> Deoxyuridine + Ammonia (R02485, EC 3.5.4.5). Catalysed by cytidine deaminase: cdd.
Thymidine <=> Thymine. Thymidine + Orthophosphate <=> Thymine + 2-Deoxy-D-ribose 1-phosphate (R01570, EC 2.4.2.2). Catalysed by pyrimidine-nucleoside phosphorylase: C3V37_00925.
Adenosine <=> Adenine. Adenosine + Orthophosphate <=> Adenine + alpha-D-Ribose 1-phosphate (R01561, EC 2.4.2.1). Catalysed by purine-nucleoside/S-methyl-5'-thioadenosine phosphorylase / adenosine deaminase: pgeF.
Xanthine => Xanthosine 5'-phosphate. Xanthosine 5'-phosphate + Diphosphate <=> Xanthine + 5-Phospho-alpha-D-ribose 1-diphosphate (R02142, EC 2.4.2.8). Catalysed by hypoxanthine phosphoribosyltransferase: hpt.
ATP => dATP. ATP + Formate <=> dATP + CO2 + H2O (R11634, EC 1.1.98.6). Catalysed by ribonucleoside-triphosphate reductase (formate): C3V37_04135.
GTP => dGTP. GTP + Formate <=> dGTP + CO2 + H2O (R11633, EC 1.1.98.6). Catalysed by ribonucleoside-triphosphate reductase (formate): C3V37_04135.
UTP => dUTP. UTP + Formate <=> dUTP + CO2 + H2O (R11635, EC 1.1.98.6). Catalysed by ribonucleoside-triphosphate reductase (formate): C3V37_04135.
CTP => dCTP. CTP + Formate <=> dCTP + CO2 + H2O (R11636, EC 1.1.98.6). Catalysed by ribonucleoside-triphosphate reductase (formate): C3V37_04135.
XTP => Xanthosine 5'-phosphate. XTP + H2O <=> Xanthosine 5'-phosphate + Diphosphate (R02720, EC 3.6.1.66). Catalysed by XTP/dITP diphosphohydrolase: rdgB (C3V37_07720).
dITP => 2'-Deoxyinosine 5'-phosphate. dITP + H2O <=> 2'-Deoxyinosine 5'-phosphate + Diphosphate (R03531, EC 3.6.1.66). Catalysed by XTP/dITP diphosphohydrolase: rdgB.
dAMP <=> dADP. ATP + dAMP <=> ADP + dADP (R01547, EC 2.7.4.3). Catalysed by adenylate kinase: C3V37_03930.
